One subsystem of SRR9275297.asm1 (Gibbons-Lab/2021_microbiome_course_data), a genome-scale metabolic model of an organism or community that the file does not name: 48 reactions and 30 genes.
The model file names no subsystems; reactions are grouped by the subsystem or pathway that their identifiers have in BiGG, VMH, KEGG or MetaCyc, so a group may be only a fragment of its pathway.

1. L arabinitol transport via passive diffusion
   L Arabinitol [extracellular space] <=> L Arabinitol [cytosol]

2. 4 aminobutyrate reversible transport in via proton symport
   4-Aminobutanoate [extracellular space] + H+ [extracellular space] => 4-Aminobutanoate [cytosol] + H+ [cytosol]
   Genes: k141_2_39

3. Acetaldehyde reversible transport
   Acetaldehyde [extracellular space] <=> Acetaldehyde [cytosol]
   Genes: none (spontaneous)

4. N-acetyl-D-mannosamine transport via PTS
   N-Acetyl-D-mannosamine [extracellular space] + Phosphoenolpyruvate [cytosol] => N-Acetyl-D-mannosamine 6-phosphate [cytosol] + Pyruvate [cytosol]
   Genes: k141_15_119

5. N-acetylneuraminate proton symport
   N-Acetylneuraminate [extracellular space] + H+ [extracellular space] => N-Acetylneuraminate [cytosol] + H+ [cytosol]
   Genes: k141_22_120

6. 2 oxoglutarate reversible transport via symport
   2-Oxoglutarate [extracellular space] + H+ [extracellular space] => 2-Oxoglutarate [cytosol] + H+ [cytosol]
   Genes: k141_34_74

7. L alanine reversible transport via proton symport
   L-Alanine [extracellular space] + H+ [extracellular space] => L-Alanine [cytosol] + H+ [cytosol]
   Genes: k141_12_36

8. Alanine-Sodium symporter
   L-Alanine [extracellular space] + Sodium [extracellular space] => L-Alanine [cytosol] + Sodium [cytosol]
   Genes: k141_12_36 or k141_31_10 or k141_31_99

9. L arganine reversible transport via proton symport
   L-Arginine [extracellular space] + H+ [extracellular space] => L-Arginine [cytosol] + H+ [cytosol]
   Genes: k141_2_39 or k141_31_99

10. ARGtiDF
   L-Arginine [extracellular space] <=> L-Arginine [cytosol]
   Genes: k141_31_10 or k141_31_99

11. Benzoate transport (diffusion)
   Benzoate [extracellular space] <=> Benzoate [cytosol]
   Genes: none (spontaneous)

12. CAATPS
   ATP [cytosol] + 2 Calcium [cytosol] + H2O [cytosol] => ADP [cytosol] + 2 Calcium [extracellular space] + H+ [extracellular space] + Phosphate [cytosol]
   Genes: k141_31_211

13. CO2 transporter via diffusion
   CO2 [extracellular space] <=> CO2 [cytosol]
   Genes: none (spontaneous)

14. Deoxyribose transport via ABC system
   ATP [cytosol] + Deoxyribose [extracellular space] + H2O [cytosol] => ADP [cytosol] + Deoxyribose [cytosol] + H+ [cytosol] + Phosphate [cytosol]
   Genes: k141_14_65 and k141_34_93 and k141_34_96

15. Ethanolamine transport via diffusion  extracellular
   Ethanolamine [extracellular space] <=> Ethanolamine [cytosol]

16. Iron  II  transport
   Fe2+ [extracellular space] => Fe2+ [cytosol]
   Genes: k141_27_42

17. Transport of N-Formimidoyl-L-Glutamate
   N-Formimidoyl-L-glutamate [cytosol] <=> N-Formimidoyl-L-glutamate [extracellular space]

18. Formate transport via diffusion
   Formate [cytosol] => Formate [extracellular space]
   Genes: k141_31_220

19. Glycoaldehydye reversible transport
   Glycolaldehyde [extracellular space] <=> Glycolaldehyde [cytosol]

20. Glyceraldehyde facilitated diffusion
   D-Glyceraldehyde [extracellular space] <=> D-Glyceraldehyde [cytosol]
   Genes: k141_15_118

21. Glycolate transport via diffusion
   Glycolate [extracellular space] <=> Glycolate [cytosol]

22. Glycerol transport via channel
   Glycerol [cytosol] <=> Glycerol [extracellular space]
   Genes: k141_15_118

23. Glycine reversible transport via proton symport
   Glycine [extracellular space] + H+ [extracellular space] => Glycine [cytosol] + H+ [cytosol]
   Genes: k141_12_36 or k141_12_40

24. Guanine reversible transport via proton symport
   Guanine [extracellular space] + H+ [extracellular space] => Guanine [cytosol] + H+ [cytosol]
   Genes: k141_39_7

25. H2O transport via diffusion
   H2O [extracellular space] <=> H2O [cytosol]
   Genes: k141_15_118 or k141_47_17 (can also be spontaneous)

26. Hypoxanthine reversible transport via proton symport
   H+ [extracellular space] + Hypoxanthine [extracellular space] => H+ [cytosol] + Hypoxanthine [cytosol]
   Genes: k141_39_7

27. Potassium reversible transport  via proton symport
   H+ [extracellular space] + Potassium [extracellular space] => H+ [cytosol] + Potassium [cytosol]
   Genes: k141_31_202 or k141_31_203 or (k141_31_202 and k141_31_203)

28. L lysine reversible transport via proton symport
   H+ [extracellular space] + L-Lysine [extracellular space] => H+ [cytosol] + L-Lysine [cytosol]
   Genes: k141_2_39

29. LYStiDF
   L-Lysine [extracellular space] <=> L-Lysine [cytosol]
   Genes: k141_2_39 or k141_31_10 or k141_31_99 or k141_47_41

30. Maltotetraose transport via ABC system, EC 3.6.3
   ATP [cytosol] + H2O [cytosol] + Maltotetraose [extracellular space] => ADP [cytosol] + H+ [cytosol] + Maltotetraose [cytosol] + Phosphate [cytosol]
   Genes: k141_14_10

31. Maltose transport in via proton symport
   H+ [extracellular space] + Maltose [extracellular space] => H+ [cytosol] + Maltose [cytosol]
   Genes: k141_22_120

32. D mannose transport in via proton symport
   H+ [extracellular space] + D-Mannose [extracellular space] => H+ [cytosol] + D-Mannose [cytosol]
   Genes: k141_14_2 or k141_22_120 or k141_23_18 or k141_7_15

33. Sodium proton antiporter  HNA is 11
   H+ [extracellular space] + Sodium [cytosol] => H+ [cytosol] + Sodium [extracellular space]
   Genes: k141_32_102 or k141_6_11

34. Nicotinamide acid uptake
   Nicotinamide [extracellular space] <=> Nicotinamide [cytosol]

35. Ammonia reversible transport
   Ammonium [extracellular space] <=> Ammonium [cytosol]
   Genes: k141_15_143

36. Phenylacetaldehyde transport  extracellular
   Phenylacetaldehyde [cytosol] <=> Phenylacetaldehyde [extracellular space]

37. Heme transport
   Protoheme [extracellular space] <=> Protoheme [cytosol]

38. Phosphate reversible transport via symport
   H+ [extracellular space] + Phosphate [extracellular space] => H+ [cytosol] + Phosphate [cytosol]
   Genes: k141_32_60

39. L proline reversible transport via proton symport
   H+ [extracellular space] + L-Proline [extracellular space] => H+ [cytosol] + L-Proline [cytosol]
   Genes: k141_12_40 or k141_34_74 or k141_60_56

40. Na+/Proline-L symporter
   Sodium [extracellular space] + L-Proline [extracellular space] => Sodium [cytosol] + L-Proline [cytosol]
   Genes: k141_60_56

41. Spermidine transport in via proton antiport
   H+ [extracellular space] + Spermidine [cytosol] => H+ [cytosol] + Spermidine [extracellular space]

42. Sucrose transport in via proton symport
   H+ [extracellular space] + Sucrose [extracellular space] => H+ [cytosol] + Sucrose [cytosol]
   Genes: k141_22_120

43. Uracil transport via facilated diffusion
   Uracil [extracellular space] <=> Uracil [cytosol]
   Genes: k141_32_66

44. Urea transport via facilitate diffusion
   Urea [extracellular space] <=> Urea [cytosol]
   Genes: k141_15_118

45. D xylose reversible transport
   D-Xylose [extracellular space] <=> D-Xylose [cytosol]
   Genes: k141_7_15

46. Ornithine transport via diffusion
   Ornithine [extracellular space] <=> Ornithine [cytosol]
   Genes: k141_31_10 or k141_31_99

47. Putrescine/ornithine antiporter
   Ornithine [cytosol] + Putrescine [extracellular space] <=> Ornithine [extracellular space] + Putrescine [cytosol]
   Genes: k141_31_10

48. Orntithine reversible transport in via proton symport
   H+ [extracellular space] + Ornithine [extracellular space] => H+ [cytosol] + Ornithine [cytosol]
   Genes: k141_2_39

Subsystem: Transport, extracellular